glycolysis I (from glucose 6-phosphate) in an organism or community that the file does not name
Subsystem of metaCycRxns (SysBioChalmers/RAVEN), a genome-scale metabolic model of an organism or community that the file does not name. It holds 12 reactions.

reaction | equation | compartment | EC | gene rule | PMID
2-Phospho-D-glycerate 2,3-phosphomutase | 2-Phospho-D-glycerate <=> 3-Phosphoglycerate | several | 5.4.2.12 | - | -
2-Phospho-D-glycerate 2,3-phosphomutase | 2-Phospho-D-glycerate <=> 3-Phosphoglycerate | several | 5.4.2.11 | - | -
ATP:3-phospho-D-glycerate 1-phosphotransferase | ATP + 3-Phosphoglycerate <=> ADP + 1,3-Bisphospho-D-glycerate | several | 2.7.2.3 | - | -
D-Glyceraldehyde-3-phosphate:NAD+ oxidoreductase(phosphorylating) | Glyceraldehyde3-phosphate + NAD + Phosphate <=> 1,3-Bisphospho-D-glycerate + NADH + H+ | several | 1.2.1.12 | - | -
2-Phospho-D-glycerate hydro-lyase | 2-Phospho-D-glycerate <=> Phosphoenolpyruvate + H2O | several | 4.2.1.11 | - | -
ATP:pyruvate,water phosphotransferase | ATP + Pyruvate + H2O <=> AMP + Phosphoenolpyruvate + 2 H+ + Phosphate | several | 2.7.9.2 | - | -
ATP:pyruvate O2-phosphotransferase | ADP + Phosphoenolpyruvate + H+ => ATP + Pyruvate | several | 2.7.1.40 | - | -
beta-D-Glucose 6-phosphate ketol-isomerase | D-glucose-6-phosphate <=> 6-O-phosphonato-beta-D-fructofuranose | several | 5.3.1.9 | - | -
6-phosphofructokinase | ATP + 6-O-phosphonato-beta-D-fructofuranose => ADP + 1,6-di-O-phosphonato-beta-D-fructofuranose + H+ | several | 2.7.1.11 | - | -
D-fructose 1,6-diphosphatase | 1,6-di-O-phosphonato-beta-D-fructofuranose + H2O => 6-O-phosphonato-beta-D-fructofuranose + Phosphate | several | 3.1.3.11 | - | -
1,6-Diphosphofructose aldolase | 1,6-di-O-phosphonato-beta-D-fructofuranose <=> Glycerone-phosphate + Glyceraldehyde3-phosphate | several | 4.1.2.13 | - | -
D-Glyceraldehyde-3-phosphate ketol-isomerase | Glyceraldehyde3-phosphate <=> Glycerone-phosphate | several | 5.3.1.1 | - | -